One subsystem of Staphylococcus aureus subsp. aureus N315 (4less/SysBioProject), a genome-scale metabolic model of Staphylococcus aureus subsp. aureus N315: 10 reactions and 9 genes.

1. Glycerophosphodiester phosphodiesterase (Glycerophosphocholine), EC 3.1.4.2, 3.1.4.46
   Sn-Glycero-3-phosphocholine + H2O -> Choline + Glycerol 3-phosphate + H+  (cytosol)
   Genes: SA_RS05490 or SA_RS04665 or SA_RS00325 or SA_RS08690 or SA_RS01285

2. Glycerol-3-phosphate cytidylyltransferase, EC 2.7.7.39
   CTP + Glycerol 3-phosphate + H+ -> CDPglycerol + Diphosphate  (cytosol)
   Genes: SA_RS03430

3. Glycerol-3-phosphate dehydrogenase (menaquinone-8)
   Glycerol 3-phosphate + Menaquinone 8 -> Dihydroxyacetone phosphate + Menaquinol 8  (cytosol)
   Genes: SA_RS06450

4. Alkaline phosphatase, EC 3.1.3, 3.1.3.1, 3.1.3.2
   Dihydroxyacetone phosphate + H2O -> Dihydroxyacetone + Phosphate  (cytosol)
   Genes: SA_RS13880

5. Glycerol-3-phosphate dehydrogenase (demethylmenaquinone-8), EC 1.1.99.5
   2-Demethylmenaquinone 8 + Glycerol 3-phosphate -> 2-Demethylmenaquinol 8 + Dihydroxyacetone phosphate  (cytosol)
   Genes: SA_RS06450

6. Glycerophosphodiester phosphodiesterase (Glycerophosphoethanolamine), EC 3.1.4.2, 3.1.4.46
   Sn-Glycero-3-phosphoethanolamine + H2O -> Ethanolamine + Glycerol 3-phosphate + H+  (cytosol)
   Genes: SA_RS05490 or SA_RS04665 or SA_RS00325 or SA_RS08690 or SA_RS01285

7. Glycerophosphodiester phosphodiesterase (Glycerophosphoserine), EC 3.1.4.46
   Glycerophosphoserine + H2O -> Glycerol 3-phosphate + H+ + L-Serine  (cytosol)
   Genes: SA_RS05490 or SA_RS04665 or SA_RS00325 or SA_RS08690 or SA_RS01285

8. Glycerophosphodiester phosphodiesterase (Glycerophosphoglycerol), EC 3.1.4.46
   Glycerophosphoglycerol + H2O -> Glycerol 3-phosphate + Glycerol + H+  (cytosol)
   Genes: SA_RS05490 or SA_RS04665 or SA_RS00325 or SA_RS08690 or SA_RS01285

9. Glycerol kinase, EC 2.7.1.30
   ATP + Glycerol -> ADP + Glycerol 3-phosphate + H+  (cytosol)
   Genes: glpK [SA_RS06445]

10. Glycerophosphodiester phosphodiesterase (Glycerophosphoinositol), EC 3.1.4.44
   Sn-Glycero-3-phospho-1-inositol + H2O -> Glycerol 3-phosphate + H+ + Myo-Inositol  (cytosol)
   Genes: SA_RS05490 or SA_RS04665 or SA_RS00325 or SA_RS08690 or SA_RS01285

Genes: SA_RS13880, SA_RS03430, SA_RS06450, glpK, SA_RS05490, SA_RS04665, SA_RS00325, SA_RS08690, SA_RS01285

Subsystem: Glycerolipid Metabolism